AGORA2 Streptococcus agalactiae GB00893: Cholesterol metabolism
Organism: Streptococcus agalactiae GB00893
4 reactions and 3 genes.

reaction | equation | compartment | EC | gene rule | PMID
DMATT: Dimethylallyltranstransferase | Dimethylallyl diphosphate + Isopentenyl diphosphate → Geranyl diphosphate + Diphosphate | cytosol | 2.5.1.1 | unknown genes and SAG0348_RS114295 and unknown gene | -
GRTT: Geranyltranstransferase | Geranyl diphosphate + Isopentenyl diphosphate → Farnesyl diphosphate + Diphosphate | cytosol | 2.5.1.10 | unknown genes and SAG0348_RS114295) or SAG0348_RS114295 | -
FRTT: Farnesyltranstransferase | Farnesyl diphosphate + Isopentenyl diphosphate → 2-trans,6-trans,10-trans-geranylgeranyl diphosphate(3-) + Diphosphate | cytosol | 2.5.1.29 | SAG0348_RS113300 | -
FT: Farnesyltranstransferase (Trans, Trans, Cis-Geranylgeranyl Diphosphate-Generating) | Farnesyl diphosphate + Isopentenyl diphosphate → Diphosphate + trans,trans,cis-Geranylgeranyl diphosphate | cytosol | 2.5.1.- | SAG0348_RS112650 | -

Genes: SAG0348_RS114295, SAG0348_RS113300, SAG0348_RS112650